tropane alkaloids biosynthesis in Turicimonas muris
Subsystem of YL45 (AGStecher/OMM12-Resource), a genome-scale metabolic model of Turicimonas muris. It holds 4 reactions and 1 gene.

1. L-arogenate:2-oxoglutarate aminotransferase, EC 2.6.1.57
   Oxaloacetate + Pretyrosine ⇌ L-Aspartate + Prephenate  (cytosol)
   Genes: QQQ96120_1

2. L-Phenylalanine:2-oxoglutarate aminotransferase, EC 2.6.1.57
   2-Oxoglutarate + L-Phenylalanine ⇌ L-Glutamate + Phenylpyruvate  (cytosol)
   Genes: QQQ96120_1

3. L-Tyrosine:2-oxoglutarate aminotransferase, EC 2.6.1.57
   2-Oxoglutarate + L-Tyrosine ⇌ L-Glutamate + p-hydroxyphenylpyruvate  (cytosol)
   Genes: QQQ96120_1

4. 2-keto-4-methylthiobutyrate transamination, EC 2.6.1.57
   L-Glutamate + 4-methylthio 2-oxobutyrate ⇌ 2-Oxoglutarate + L-Methionine  (cytosol)
   Genes: QQQ96120_1